One subsystem of Lactobacillus helveticus strain AJT (Tjmoutinho/Lactobacillus), a genome-scale metabolic model of Lactobacillus helveticus: 7 reactions and 4 genes.
The model file names no subsystems; reactions are grouped by the subsystem or pathway that their identifiers have in BiGG, VMH, KEGG or MetaCyc, so a group may be only a fragment of its pathway.

- H2O + N-acetyl-LL-2,6-diaminopimelate <-> Acetate + LL-2,6-Diaminopimelate in the cytosol. N6-Acetyl-LL-2,6-diaminoheptanedioate amidohydrolase (EC 3.5.1.47), encoded by 1587__SBML_DOT5SBML_DOT__peg_._1060.
- LL-2,6-Diaminopimelate <-> meso-2,6-Diaminopimelate in the cytosol. LL-2,6-Diaminoheptanedioate 2-epimerase (EC 5.1.1.7), encoded by 1587__SBML_DOT5SBML_DOT__peg_._1064.
- H+ + meso-2,6-Diaminopimelate -> CO2 + L-Lysine in the cytosol. meso-2,6-diaminoheptanedioate carboxy-lyase (L-lysine-forming) (EC 4.1.1.20), encoded by 1587__SBML_DOT5SBML_DOT__peg_._1062.
- ATP + meso-2,6-Diaminopimelate + UDP-N-acetylmuramoyl-L-alanyl-D-glutamate -> ADP + Phosphate + H+ + UDP-N-acetylmuramoyl-L-alanyl-D-gamma-glutamyl-meso-2-6-diaminopimelate in the cytosol. UDP-N-acetylmuramoyl-L-alanyl-D-glutamate:(L)-meso-2,6-diaminoheptanedioate gamma-ligase (ADP-forming) (EC 6.3.2.13), no gene assigned.
- ATP + Ala-Ala + UDP-N-acetylmuramoyl-L-alanyl-D-gamma-glutamyl-meso-2-6-diaminopimelate -> ADP + Phosphate + H+ + UDP-N-acetylmuramoyl-L-alanyl-D-glutamyl-6-carboxy-L-lysyl-D-alanyl- D-alanine in the cytosol. UDP-N-acetylmuramoyl-L-alanyl-D-glutamyl-meso-2,6-diaminoheptanedioate:D-alanyl-D-alanine ligase(ADP-forming) (EC 6.3.2.10, 6.3.2.15), no gene assigned.
- L-2-Amino-6-oxopimelate -> H2O + H+ + tetrahydrodipicolinate in the cytosol. rxn03012 (EC 3.5.99.-), no gene assigned.
- H2O + Acetyl-CoA + tetrahydrodipicolinate <-> CoA + L-2-Acetamido-6-oxopimelate in the cytosol. Acetyl-CoA:L-2,3,4,5-tetrahydrodipicolinate N2-acetyltransferase (EC 2.3.1.89), encoded by 1587__SBML_DOT5SBML_DOT__peg_._1061.

Genes: 1587__SBML_DOT5SBML_DOT__peg_._1061, 1587__SBML_DOT5SBML_DOT__peg_._1064, 1587__SBML_DOT5SBML_DOT__peg_._1060, 1587__SBML_DOT5SBML_DOT__peg_._1062

Subsystem: Lysine biosynthesis